Path2Models BMID000000141135: Porphyrin and chlorophyll metabolism
Organism: Sulcia muelleri (strain GWSS)
1 reaction.
The model assigns no subsystems; reactions are grouped by the KEGG pathway of their KEGG reaction, so a group may be only a fragment of its pathway. Arrows are two-way because the pipeline did not curate directions.

reaction | equation | compartment | EC | gene rule | PMID
MNXR48752_i: L-glutamate:tRNA(Glu) ligase (AMP-forming) | ATP + L-glutamate + tRNA(Glu) ⇌ diphosphate(3-) + AMP + L-glutamyl-tRNA(Glu) | intracellular | 6.1.1.17, 6.1.1.24 | - | -